# Cardiolipin Biosynthesis CL(13:0/14:0/21:0/a-21:0) (SMP0225647)

Organism: Homo sapiens
Category: Metabolite Pathway / Metabolic

## Summary
Cardiolipin (CL) is an important component of the inner mitochondrial membrane where it constitutes about 20% of the total lipid composition. It is essential for the optimal function of numerous enzymes that are involved in mitochondrial energy metabolism (Wikipedia). Cardiolipin biosynthesis occurs mainly in the mitochondria, but there also exists an alternative synthesis route for CDP-diacylglycerol that takes place in the endoplasmic reticulum. This second route may supplement this pathway. All membrane-localized enzymes are coloured dark green in the image. First, dihydroxyacetone phosphate (or glycerone phosphate) from glycolysis is used by the cytosolic enzyme glycerol-3-phosphate dehydrogenase [NAD(+)] to synthesize sn-glycerol 3-phosphate. Second, the mitochondrial outer membrane enzyme glycerol-3-phosphate acyltransferase esterifies an acyl-group to the sn-1 position of sn-glycerol 3-phosphate to form 1-acyl-sn-glycerol 3-phosphate (lysophosphatidic acid or LPA). Third, the enzyme 1-acyl-sn-glycerol-3-phosphate acyltransferase converts LPA into phosphatidic acid (PA or 1,2-diacyl-sn-glycerol 3-phosphate) by esterifying an acyl-group to the sn-2 position of the glycerol backbone. PA is then transferred to the inner mitochondrial membrane to continue cardiolipin synthesis. Fourth, magnesium-dependent phosphatidate cytidylyltransferase catalyzes the conversion of PA into CDP-diacylglycerol. Fifth, CDP-diacylglycerol--glycerol-3-phosphate 3-phosphatidyltransferase synthesizes phosphatidylglycerophosphate (PGP). Sixth, phosphatidylglycerophosphatase and protein-tyrosine phosphatase dephosphorylates PGP to form phosphatidylglycerol (PG). Last, cardiolipin synthase catalyzes the synthesis of cardiolipin by transferring a phosphatidyl group from a second CDP-diacylglycerol to PG. It requires a divalent metal cation cofactor.

## References
PMID 16678169, PMID 21173190, PMID 22409430, PMID 16460752, PMID 24549054, PMID 7772607, PMID 14702039, PMID 17974005